# Aminoacyl-tRNA biosynthesis - Halobacterium salinarum NRC-34001
KEGG pathway hanr00970
Organism: Halobacterium salinarum NRC-34001 (Prokaryotes > Archaea > Methanobacteriota > Halobacterium)
Genes are placed on KEGG's reference pathway by orthology. The organism may not use every step.
Class: Genetic Information Processing > Translation

Reactions:
* L-Tyrosine => L-Tyrosyl-tRNA(Tyr). ATP + L-Tyrosine + tRNA(Tyr) <=> AMP + Diphosphate + L-Tyrosyl-tRNA(Tyr) (R02918, EC 6.1.1.1). Catalysed by tyrosyl-tRNA synthetase: LJ422_09020.
* L-Alanine => L-Alanyl-tRNA. ATP + L-Alanine + tRNA(Ala) <=> AMP + Diphosphate + L-Alanyl-tRNA (R03038, EC 6.1.1.7). Catalysed by alanyl-tRNA synthetase: alaS (LJ422_09215).
* L-Arginine => L-Arginyl-tRNA(Arg). ATP + L-Arginine + tRNA(Arg) <=> AMP + Diphosphate + L-Arginyl-tRNA(Arg) (R03646, EC 6.1.1.19). Catalysed by arginyl-tRNA synthetase: LJ422_11310.
* L-Aspartate => L-Aspartyl-tRNA(Asn). ATP + L-Aspartate + tRNA(Asn) <=> AMP + Diphosphate + L-Aspartyl-tRNA(Asn) (R03647, EC 6.1.1.23). Catalysed by nondiscriminating aspartyl-tRNA synthetase: aspS (LJ422_01925).
* L-Asparaginyl-tRNA(Asn) => L-Aspartyl-tRNA(Asn). L-Asparaginyl-tRNA(Asn) + L-Glutamate + Orthophosphate + ADP <=> L-Aspartyl-tRNA(Asn) + L-Glutamine + ATP + H2O (R04212, EC 6.3.5.6). Catalysed by aspartyl-tRNA(Asn)/glutamyl-tRNA(Gln) amidotransferase subunit A: gatA (LJ422_03560); aspartyl-tRNA(Asn)/glutamyl-tRNA(Gln) amidotransferase subunit B: gatB (LJ422_01490); aspartyl-tRNA(Asn)/glutamyl-tRNA(Gln) amidotransferase subunit C: gatC (LJ422_03555).
* L-Cysteine => L-Cysteinyl-tRNA(Cys). ATP + L-Cysteine + tRNA(Cys) <=> AMP + Diphosphate + L-Cysteinyl-tRNA(Cys) (R03650, EC 6.1.1.16). Catalysed by cysteinyl-tRNA synthetase: cysS (LJ422_04500).
* Glutaminyl-tRNA => L-Glutamyl-tRNA(Gln). Glutaminyl-tRNA + L-Glutamate + Orthophosphate + ADP <=> L-Glutamyl-tRNA(Gln) + L-Glutamine + ATP + H2O (R03905, EC 6.3.5.7). Catalysed by aspartyl-tRNA(Asn)/glutamyl-tRNA(Gln) amidotransferase subunit A: gatA; aspartyl-tRNA(Asn)/glutamyl-tRNA(Gln) amidotransferase subunit B: gatB; aspartyl-tRNA(Asn)/glutamyl-tRNA(Gln) amidotransferase subunit C: gatC; glutamyl-tRNA(Gln) amidotransferase subunit E: gatE (LJ422_05520); glutamyl-tRNA(Gln) amidotransferase subunit D: gatD (LJ422_07420).
* Glycine => Glycyl-tRNA(Gly). ATP + Glycine + tRNA(Gly) <=> AMP + Diphosphate + Glycyl-tRNA(Gly) (R03654, EC 6.1.1.14). Catalysed by glycyl-tRNA synthetase: glyS (LJ422_09525).
* L-Histidine => L-Histidyl-tRNA(His). ATP + L-Histidine + tRNA(His) <=> AMP + Diphosphate + L-Histidyl-tRNA(His) (R03655, EC 6.1.1.21). Catalysed by histidyl-tRNA synthetase: hisS (LJ422_08070).
* L-Isoleucine => L-Isoleucyl-tRNA(Ile). ATP + L-Isoleucine + tRNA(Ile) <=> AMP + Diphosphate + L-Isoleucyl-tRNA(Ile) (R03656, EC 6.1.1.5). Catalysed by isoleucyl-tRNA synthetase: ileS (LJ422_08845).
* L-Leucine => L-Leucyl-tRNA. ATP + L-Leucine + tRNA(Leu) <=> AMP + Diphosphate + L-Leucyl-tRNA (R03657, EC 6.1.1.4). Catalysed by leucyl-tRNA synthetase: leuS (LJ422_08970).
* L-Lysine => L-Lysyl-tRNA. ATP + L-Lysine + tRNA(Lys) <=> AMP + Diphosphate + L-Lysyl-tRNA (R03658, EC 6.1.1.6). Catalysed by lysyl-tRNA synthetase, class I: lysS (LJ422_08110).
* L-Methionine => L-Methionyl-tRNA. ATP + L-Methionine + tRNA(Met) <=> AMP + Diphosphate + L-Methionyl-tRNA (R03659, EC 6.1.1.10). Catalysed by methionyl-tRNA synthetase: metG (LJ422_01420).
* L-Phenylalanine => L-Phenylalanyl-tRNA(Phe). ATP + L-Phenylalanine + tRNA(Phe) <=> AMP + Diphosphate + L-Phenylalanyl-tRNA(Phe) (R03660, EC 6.1.1.20). Catalysed by phenylalanyl-tRNA synthetase alpha chain: LJ422_10110; phenylalanyl-tRNA synthetase beta chain: pheT (LJ422_10115).
* L-Proline => L-Prolyl-tRNA(Pro). ATP + L-Proline + tRNA(Pro) <=> AMP + Diphosphate + L-Prolyl-tRNA(Pro) (R03661, EC 6.1.1.15). Catalysed by prolyl-tRNA synthetase: proS (LJ422_01700).
* L-Serine => L-Seryl-tRNA(Ser). ATP + L-Serine + tRNA(Ser) <=> AMP + Diphosphate + L-Seryl-tRNA(Ser) (R03662, EC 6.1.1.11). Catalysed by seryl-tRNA synthetase: serS (LJ422_08315).
* L-Threonine => L-Threonyl-tRNA(Thr). ATP + L-Threonine + tRNA(Thr) <=> AMP + Diphosphate + L-Threonyl-tRNA(Thr) (R03663, EC 6.1.1.3). Catalysed by threonyl-tRNA synthetase: thrS (LJ422_07380).
* L-Tryptophan => L-Tryptophanyl-tRNA(Trp). ATP + L-Tryptophan + tRNA(Trp) <=> AMP + Diphosphate + L-Tryptophanyl-tRNA(Trp) (R03664, EC 6.1.1.2). Catalysed by tryptophanyl-tRNA synthetase: LJ422_08915, LJ422_09000.
* L-Valine => L-Valyl-tRNA(Val). ATP + L-Valine + tRNA(Val) <=> AMP + Diphosphate + L-Valyl-tRNA(Val) (R03665, EC 6.1.1.9). Catalysed by valyl-tRNA synthetase: LJ422_10310.
* L-Aspartate => L-Aspartyl-tRNA(Asp). tRNA(Asp) + L-Aspartate + ATP <=> L-Aspartyl-tRNA(Asp) + Diphosphate + AMP (R05577, EC 6.1.1.23). Catalysed by nondiscriminating aspartyl-tRNA synthetase: aspS.
* L-Glutamate => L-Glutamyl-tRNA(Glu). tRNA(Glu) + L-Glutamate + ATP <=> L-Glutamyl-tRNA(Glu) + Diphosphate + AMP (R05578, EC 6.1.1.17). Catalysed by glutamyl-tRNA synthetase: LJ422_04715.
* L-Serine => L-Seryl-tRNA(Sec). ATP + L-Serine + tRNA(Sec) <=> AMP + Diphosphate + L-Seryl-tRNA(Sec) (R08218, EC 6.1.1.11). Catalysed by seryl-tRNA synthetase: serS.

Other genes on the map:
* LJ422_03255: tRNA-Ala [K14218]
* LJ422_10135: tRNA-Ala [K14218]
* LJ422_10385: tRNA-Ala [K14218]
* LJ422_10725: tRNA-Ala [K14218]
* LJ422_00615: tRNA-Arg [K14219]
* LJ422_02560: tRNA-Arg [K14219]
* LJ422_03295: tRNA-Arg [K14219]
* LJ422_09905: tRNA-Arg [K14219]
* LJ422_10345: tRNA-Arg [K14219]
* LJ422_00640: tRNA-Asn [K14220]
* LJ422_10810: tRNA-Asp [K14221]
* LJ422_10150: tRNA-Cys [K14222]
* LJ422_02215: tRNA-Gln [K14223]
* LJ422_09590: tRNA-Gln [K14223]
* LJ422_05365: tRNA-Glu [K14224]
* LJ422_05415: tRNA-Glu [K14224]
* LJ422_03365: tRNA-Gly [K14225]
* LJ422_06815: tRNA-Gly [K14225]
* LJ422_08165: tRNA-Gly [K14225]
* LJ422_08725: tRNA-His [K14226]
* LJ422_07675: tRNA-Ile [K14227]
* LJ422_04645: tRNA-Leu [K14228]
* LJ422_05625: tRNA-Leu [K14228]
* LJ422_05675: tRNA-Leu [K14228]
* LJ422_06070: tRNA-Leu [K14228]
* LJ422_07715: tRNA-Leu [K14228]
* LJ422_03995: tRNA-Lys [K14229]
* LJ422_10165: tRNA-Lys [K14229]
* LJ422_00645: tRNA-Ile [K14230]
* LJ422_02325: tRNA-Met [K14230]
* LJ422_06615: tRNA-Met [K14230]
* LJ422_00510: tRNA-Phe [K14231]
* LJ422_06985: tRNA-Pro [K14232]
* LJ422_07960: tRNA-Pro [K14232]
* LJ422_08770: tRNA-Pro [K14232]
* LJ422_01035: tRNA-Ser [K14233]
* LJ422_04620: tRNA-Ser [K14233]
* LJ422_05010: tRNA-Ser [K14233]
* LJ422_08425: tRNA-Ser [K14233]
* LJ422_04575: tRNA-Thr [K14234]
* LJ422_04980: tRNA-Thr [K14234]
* LJ422_08185: tRNA-Thr [K14234]
* LJ422_04125: tRNA-Trp [K14235]
* LJ422_00905: tRNA-Tyr [K14236]
* LJ422_00565: tRNA-Val [K14237]
* LJ422_06280: tRNA-Val [K14237]
* LJ422_06665: tRNA-Val [K14237]
